SRR22360822_bin.23 (ParkinsonLab/Chicken_microbiome): L-lysine biosynthesis II
Organism: an organism or community that the file does not name
4 reactions and 5 genes.

- ATP + L-Aspartate ⇌ ADP + 4-Phospho-L-aspartate in the cytosol. ATP:L-aspartate 4-phosphotransferase (EC 2.7.2.4), encoded by k141_138758_2521_1217. KEGG R00480; MetaNetX MNXR96085.
- Phosphate + NADP + L-Aspartate4-semialdehyde ⇌ H+ + NADPH + 4-Phospho-L-aspartate in the cytosol. L-Aspartate-4-semialdehyde:NADP+ oxidoreductase (phosphorylating) (EC 1.2.1.11), encoded by k141_138758_1191_199. KEGG R02291; MetaNetX MNXR96039.
- Pyruvate + L-Aspartate4-semialdehyde → H2O + H+ + (2S,4S)-4-Hydroxy-2,3,4,5-tetrahydrodipicolinate in the cytosol. L-Aspartate-4-semialdehyde hydro-lyase (adding pyruvate and cyclizing) (EC 4.3.3.7, 4.2.1.52), encoded by k141_182664_346_1215 or k141_39469_1822_977.
- CoA + L-2-Acetamido-6-oxopimelate → H2O + Acetyl-CoA + tetrahydrodipicolinate in the cytosol. Acetyl-CoA:L-2,3,4,5-tetrahydrodipicolinate N2-acetyltransferase (EC 2.3.1.89), encoded by k141_61894_3934_3239. KEGG R04364; MetaNetX MNXR95864.

Genes: k141_138758_2521_1217, k141_138758_1191_199, k141_182664_346_1215, k141_39469_1822_977, k141_61894_3934_3239